Terpenoid backbone biosynthesis in Staphylococcus aureus subsp aureus MRSA131
Subsystem of AGORA2 Staphylococcus aureus subsp aureus MRSA131, a genome-scale metabolic model of Staphylococcus aureus subsp aureus MRSA131, version 2.01. It holds 7 reactions and 5 genes.

reaction | equation | compartment | EC | gene rule | PMID
GGTT: geranylgeranyltranstransferase | 2-trans,6-trans,10-trans-geranylgeranyl diphosphate(3-) + Isopentenyl diphosphate => all-trans-Pentaprenyl diphosphate + Diphosphate | cytosol | 2.5.1.81 | HMPREF9528_RS10415 or HMPREF9528_RS10405 | -
PPTT: trans-pentaprenyltranstransferase | Isopentenyl diphosphate + all-trans-Pentaprenyl diphosphate => all-trans-Hexaprenyl diphosphate + Diphosphate | cytosol | 2.5.1.90 | HMPREF9528_RS10415 or HMPREF9528_RS10405 | -
HEXTT: trans-hexaprenyltranstransferase | all-trans-Hexaprenyl diphosphate + Isopentenyl diphosphate => all-trans-Heptaprenyl diphosphate + Diphosphate | cytosol | 2.5.1.30 | HMPREF9528_RS10415 and HMPREF9528_RS10405 | -
HETT: all-trans-Heptaprenyltransferase | all-trans-Heptaprenyl diphosphate + Isopentenyl diphosphate => all-trans-Octaprenyl diphosphate + Diphosphate | cytosol | 2.5.1.90 | - | -
MEPCT: 2-C-methyl-D-erythritol 4-phosphate cytidylyltransferase | 2-C-methyl-D-erythritol 4-phosphate + CTP + proton => 4-(cytidine 5-diphospho)-2-C-methyl-D-erythritol + Diphosphate | cytosol | 2.7.7.60 | HMPREF9528_RS05240 or HMPREF9528_RS05255 | -
CDPMEK: 4-(cytidine 5-diphospho)-2-C-methyl-D-erythritol kinase | 4-(cytidine 5-diphospho)-2-C-methyl-D-erythritol + ATP => 2-phospho-4-(cytidine 5-diphospho)-2-C-methyl-D-erythritol + ADP + proton | cytosol | 2.7.1.148 | HMPREF9528_RS14960 | -
PREN: prenyl transferase | Farnesyl diphosphate + 4 Isopentenyl diphosphate => all-trans-Heptaprenyl diphosphate + 4 Diphosphate | cytosol | 2.5.1.30 | - | -

Genes: HMPREF9528_RS14960, HMPREF9528_RS10415, HMPREF9528_RS10405, HMPREF9528_RS05240, HMPREF9528_RS05255